One subsystem of Path2Models BMID000000141821, a genome-scale metabolic model of Salmonella schwarzengrund (strain CVM19633): 21 reactions and 24 genes.
The model assigns no subsystems; reactions are grouped by the KEGG pathway of their KEGG reaction, so a group may be only a fragment of its pathway. Arrows are two-way because the pipeline did not curate directions.

- 2 H(+) + succinate(2-) + NADPH <-> 4-oxobutanoate + H2O + NADP(+) in the intracellular. Succinate-semialdehyde:NADP+ oxidoreductase (EC 1.2.1.16, 1.2.1.79), encoded by SeSA_A4778 or MetaCyc_GH9O_1777_MONOMER or MetaCyc_GH9O_3459_MONOMER.
- H(+) + H(+) + (3E)-5-oxopent-3-ene-1,2,5-tricarboxylate + NADPH <-> 5-Carboxymethyl-2-hydroxymuconic semialdehyde + H2O + NADP(+) in the intracellular. 5-carboxymethyl-2-hydroxymuconic-semialdehyde:NADP+ oxidoreductase (EC 1.1.1.312, 1.2.1.45), encoded by SeSA_A1166.
- H(+) + 5-Carboxymethyl-2-hydroxymuconic semialdehyde <-> dioxygen + (3,4-dihydroxyphenyl)acetate in the intracellular. 3,4-Dihydroxyphenylacetate:oxygen 2,3-oxidoreductase (decyclizing) (EC 1.13.11.15), encoded by SeSA_A1167.
- H2O + (3,4-dihydroxyphenyl)acetate + NAD(+) <-> H(+) + NADH(2-) + dioxygen + 4-hydroxyphenylacetate in the intracellular. 4-hydroxyphenylacetate,NADH:oxygen oxidoreductase (3-hydroxylating) (EC 1.14.14.9), encoded by SeSA_A1162 or SeSA_A1163.
- 2 H(+) + NADH(2-) + succinate(2-) <-> 4-oxobutanoate + H2O + NAD(+) in the intracellular. Succinate-semialdehyde:NAD+ oxidoreductase (EC 1.2.1.16, 1.2.1.24), encoded by SeSA_A4778.
- 3,4-dihydroxyphenylethyleneglycol + NAD(+) <-> H(+) + NADH(2-) + 3,4-dihydroxymandelaldehyde in the intracellular. 3,4-dihydroxyphenylethyleneglycol:NAD+ oxidoreductase (EC 1.1.1.1), encoded by SeSA_A1683 or SeSA_A1746 or SeSA_A1882 or SeSA_A3881 or MetaCyc_GH9O_1491_MONOMER or MetaCyc_GH9O_1728_MONOMER or MetaCyc_GH9O_2684_MONOMER.
- H2O + (3,4-dihydroxyphenyl)acetate + NAD(+) <-> H(+) + NADH(2-) + 3-hydroxyphenylacetate + dioxygen in the intracellular. 3-Hydroxyphenylacetate,NADH:oxygen oxidoreductase (3-hydroxylating) (EC 1.14.14.9), encoded by SeSA_A1162 or SeSA_A1163.
- 2 H(+) + NADH(2-) + (3E)-5-oxopent-3-ene-1,2,5-tricarboxylate <-> 5-Carboxymethyl-2-hydroxymuconic semialdehyde + H2O + NAD(+) in the intracellular. 5-carboxymethyl-2-hydroxymuconic-semialdehyde:NAD+ oxidoreductase (EC 1.1.1.312, 1.2.1.45, 1.2.1.60), encoded by SeSA_A1166.
- H(+) + NADH(2-) + (4-hydroxyphenyl)acetaldehyde <-> 2-(4-hydroxyphenyl)ethanol + NAD(+) in the intracellular. 4-Hydroxyphenylethanol:NAD+ oxidoreductase (EC 1.1.1.1, 1.1.1.90), encoded by MetaCyc_GH9O_1491_MONOMER or MetaCyc_GH9O_1728_MONOMER or MetaCyc_GH9O_2684_MONOMER.
- H(+) + 3-maleylpyruvate <-> dioxygen + 2,5-dihydroxybenzoate in the intracellular. Gentisate:oxygen 1,2-oxidoreductase (decyclizing) (EC 1.13.11.4), encoded by SeSA_A2417.
- H(+) + H2O + dioxygen + L-tyrosine zwitterion <-> H(+) + NH4(+) + 3-(4-hydroxyphenyl)pyruvate + hydrogen peroxide in the intracellular. L-Tyrosine:oxygen oxidoreductase (deaminating) (EC 1.4.3.2), encoded by SeSA_A1113 or SeSA_A2301 or SeSA_A4497.
- 2-oxoglutarate + L-tyrosine zwitterion <-> 3-(4-hydroxyphenyl)pyruvate + L-glutamate in the intracellular. L-tyrosine:2-oxoglutarate aminotransferase (EC 2.6.1.1, 2.6.1.5, 2.6.1.57, 2.6.1.9), encoded by SeSA_A1113 or SeSA_A2301 or SeSA_A4497.
- pyruvate + L-tyrosine zwitterion <-> 3-(4-hydroxyphenyl)pyruvate + L-alanine zwitterion in the intracellular. L-tyrosine:pyruvate aminotransferase (EC 2.6.1.58), encoded by SeSA_A1113 or SeSA_A2301 or SeSA_A4497.
- 4-oxobutanoate + pyruvate <-> 4-hydroxy-2-ketopimelate in the intracellular. 4-hydroxy-2-oxo-heptandioate succinate semialdehyde-lyase (pyruvate-forming) (EC 4.1.2.-, 4.1.2.n4), encoded by SeSA_A1170.
- 2-oxohept-3-enedioate + H2O <-> 4-hydroxy-2-ketopimelate in the intracellular. R04895 (EC 4.2.1.-), encoded by SeSA_A1169.
- H2O + 2-Oxohept-3-enedioate <-> 4-hydroxy-2-ketopimelate in the intracellular. R04131 (EC 4.2.1.-), encoded by SeSA_A1169.
- 3-maleylpyruvate <-> 3-fumarylpyruvate in the intracellular. 3-Maleylpyruvate cis-trans-isomerase (EC 5.2.1.2, 5.2.1.4), encoded by SeSA_A2415.
- H2O + 3-fumarylpyruvate <-> H(+) + pyruvate + fumarate(2-) in the intracellular. 3-fumarylpyruvate fumarylhydrolase (EC 3.7.1.-, 3.7.1.20, 3.7.1.5), encoded by SeSA_A2416.
- (3E)-5-oxopent-3-ene-1,2,5-tricarboxylate <-> 5-Carboxy-2-oxohept-3-enedioate in the intracellular. 5-Carboxymethyl-2-hydroxymuconate delta2,delta4-2-oxo,delta3-isomerase (EC 5.3.3.10), encoded by SeSA_A1168.
- H(+) + 5-Carboxy-2-oxohept-3-enedioate <-> CO(2) + 2-oxohept-3-enedioate in the intracellular. 5-oxopent-3-ene-1,2,5-tricarboxylate carboxy-lyase (EC 4.1.1.68), encoded by SeSA_A1165.
- 2-oxohept-3-enedioate <-> 2-Oxohept-3-enedioate in the intracellular. R04134 (EC 5.3.3.-), encoded by SeSA_A1165.

Subsystem: Tyrosine metabolism